Tyrosine metabolism in Lactobacillus ultunensis
Subsystem of 227945.7 (emmamglass/ProbioticsAndWomensHealth), a genome-scale metabolic model of Lactobacillus ultunensis. It holds 4 reactions and 4 genes.
The model file names no subsystems; reactions are grouped by the subsystem or pathway that their identifiers have in BiGG, VMH, KEGG or MetaCyc, so a group may be only a fragment of its pathway.
The model names genes by KEGG entries, such as reh:H16_B1699. These are probably homologs, not this organism's own genes.

1. 3,4-Dihydroxyphenylglycolaldehyde Reductase (rxn38318_c), EC 1.1.1.1
   3,4-Dihydroxymandelaldehyde + NADH + H+ <-> 3,4-Dihydroxyphenylethyleneglycol + NAD  (cytosol)
   Genes: reh:H16_B1699 or lay:LAB52_02255

2. 3-(4-Hydroxyphenyl)pyruvate keto-enol-isomerase (rxn02397_c), EC 5.3.2.1
   p-hydroxyphenylpyruvate -> 4-Hydroxy-enol-phenylpyruvate  (cytosol)
   Genes: twi:Thewi_0839

3. 4-Hydroxyphenylethanol:NAD+ oxidoreductase (rxn38669_c), EC 1.1.1.1, 1.1.1.90
   4-Hydroxyphenylacetaldehyde + NADH + H+ <-> Tyrosol + NAD  (cytosol)
   Genes: lamy:B1745_07675

4. 4-Hydroxyphenylpyruvate:oxygen oxidoreductase (decarboxylating) (rxn00033_c), EC 1.2.3.13
   2 p-hydroxyphenylpyruvate + O2 -> 2 4-Hydroxyphenylacetate + 2 CO2  (cytosol)

Genes: reh:H16_B1699, lay:LAB52_02255, twi:Thewi_0839, lamy:B1745_07675